AGORA2 Escherichia coli O26 H11 str CVM10026: Aminosugar metabolism
Organism: Escherichia coli O26 H11 str CVM10026
13 reactions and 13 genes.

1. N-Acetylneuraminate lyase (ACNML), EC 4.1.3.3
   N-acetylneuraminate -> N-acetyl-D-mannosamine + Pyruvate  (cytosol)
   Genes: BC59_RS12275

2. N-Acetyl-D-Mannosamine Kinase (AMANK), EC 2.7.1.60
   N-acetyl-D-mannosamine + ATP -> N-acetyl-D-mannosamine 6-phosphate(2-) + ADP + H+  (cytosol)
   Genes: BC59_RS12290

3. N-acetylmannosamine 6-phosphate epimerase (AMANAPEr), EC 5.1.3.9
   N-acetyl-D-mannosamine 6-phosphate(2-) <-> N-acetyl-D-glucosamine 6-phosphate(2-)  (cytosol)
   Genes: BC59_RS12285

4. N-Acetylglucosamine-6-Phosphate Deacetylase (AGDC), EC 3.5.1.25
   N-acetyl-D-glucosamine 6-phosphate(2-) + H2O -> Acetate + D-Glucosamine 6-phosphate  (cytosol)
   Genes: BC59_RS24335

5. Glucosamine-6-Phosphate Deaminase (G6PDA), EC 3.5.99.6
   D-Glucosamine 6-phosphate + H2O -> D-Fructose 6-phosphate + Ammonium  (cytosol)
   Genes: BC59_RS24340

6. Glutamine-Fructose-6-Phosphate Transaminase (GF6PTA), EC 2.6.1.16
   D-Fructose 6-phosphate + L-glutamine -> D-Glucosamine 6-phosphate + L-glutamate  (cytosol)
   Genes: 1165951.3.5262.peg

7. UDP-N-acetyl-D-glucosamine 2-epimerase (Hydrolysis) (UAG2EMA), EC 3.2.1.183, 5.1.3.14, 5.1.3.7
   H2O + UDP-N-acetyl-alpha-D-glucosamine(2-) <-> N-acetyl-D-mannosamine + H+ + UDP  (cytosol)
   Genes: BC59_RS10295 or BC59_RS02685

8. UDP-N-Acetylglucosamine Diphosphorylase (UAGDP), EC 2.7.7.23
   N-Acetyl-D-glucosamine 1-phosphate + H+ + UTP -> Diphosphate + UDP-N-acetyl-alpha-D-glucosamine(2-)  (cytosol)
   Genes: 1165951.3.5263_5_4.peg

9. UDP-N-acetylglucosamine 2-epimerase (UAG2E), EC 5.1.3.14
   UDP-N-acetyl-alpha-D-glucosamine(2-) <-> UDP-N-acetyl-D-mannosamine  (cytosol)
   Genes: BC59_RS10295 or BC59_RS02685

10. UDP-N-acetyl-D-mannosamine oxidoreductase (UACMAMO), EC 1.1.1.336
   H2O + 2 NAD+ + UDP-N-acetyl-D-mannosamine -> 3 H+ + 2 NADH + UDP-N-acetyl-D-mannosaminouronate  (cytosol)
   Genes: BC59_RS02680

11. UDP-N-Acetylglucosamine 4-Epimerase (UAG4E), EC 5.1.3.7
   UDP-N-acetyl-alpha-D-glucosamine(2-) <-> UDP-N-acetyl-D-galactosamine(2-)  (cytosol)
   Genes: BC59_RS08330 or BC59_RS08330

12. UDP-N-acetylglucosamine acyltransferase (UAGAAT), EC 2.3.1.129
   (R)-3-Hydroxytetradecanoyl-[acyl-carrier protein] + UDP-N-acetyl-alpha-D-glucosamine(2-) <-> acyl carrier protein + UDP-3-O-(3-hydroxytetradecanoyl)-N-acetylglucosamine  (cytosol)
   Genes: BC59_RS04355

13. UDP-N-acetylglucosamine 1-carboxyvinyltransferase (EC 2.5.1.7) (UAGCVT_r)
   Phosphoenolpyruvate + UDP-N-acetyl-alpha-D-glucosamine(2-) <-> phosphate + UDP-N-acetyl-3-O-(1-carboxyvinyl)-D-glucosamine  (cytosol)
   Genes: BC59_RS20920